AGORA2 Bacillus mycoides CER057: Fluorobenzoate degradation
Organism: Bacillus mycoides CER057
3 reactions and 1 gene.

1. 3-fluorocyclohexadiene-cis,cis-1,2-diol-1-carboxylate:NAD+oxidoreductase (decarboxylating)
   3-Fluorocyclohexadiene-cis,cis-1,2-diol-1-carboxylate + NAD+ -> 3-Fluorocatechol + CO2 + NADH  (cytosol)
   Genes: WP_002127287.1

2. 4-fluorocyclohexadiene-cis,cis-1,2-diol-1-carboxylate:NAD+oxidoreductase (decarboxylating)
   4-Fluorocyclohexadiene-cis,cis-1,2-diol-1-carboxylate + NAD+ <-> 4-Fluorocatechol + CO2 + NADH  (cytosol)
   Genes: WP_002127287.1

3. 5-Fluorocyclohexadiene-cis,cis-1,2-diol-1-carboxylate:NAD+oxidoreductase (decarboxylating)
   5-Fluorocyclohexadiene-cis,cis-1,2-diol-1-carboxylate + NAD+ <-> 4-Fluorocatechol + CO2 + NADH  (cytosol)
   Genes: WP_002127287.1